Path2Models BMID000000140387: Biosynthesis of type II polyketide products
Organism: Sideroxydans lithotrophicus (strain ES-1)
1 reaction and 2 genes.
The model assigns no subsystems; reactions are grouped by the KEGG pathway of their KEGG reaction, so a group may be only a fragment of its pathway. Arrows are two-way because the pipeline did not curate directions.

- 2 H(+) + NADH(2-) + flavin mononucleotide ⇌ FMNH2 + NAD(+) in the intracellular. FMNH2:NAD+ oxidoreductase (EC 1.5.1.-, 1.5.1.29, 1.5.1.39, 1.5.1.41, 1.5.1.42), encoded by MetaCyc_GH9F_674_MONOMER or MetaCyc_GH9F_1367_MONOMER.